Phenylalanine metabolism in Lactiplantibacillus plantarum
Subsystem of Lactobacillus plantarum strain Nizo2877 (Tjmoutinho/Lactobacillus), a genome-scale metabolic model of Lactiplantibacillus plantarum. It holds 3 reactions and 4 genes.
The model file names no subsystems; reactions are grouped by the subsystem or pathway that their identifiers have in BiGG, VMH, KEGG or MetaCyc, so a group may be only a fragment of its pathway.

1. 2-phenylacetamide amidohydrolase (rxn01843_c), EC 3.5.1.4
   H2O + H+ + 2-Phenylacetamide ⇌ NH3 + PACT  (cytosol)
   Genes: 1590_._155_._peg_._681

2. acetaldehyde:NAD+ oxidoreductase (CoA-acetylating) (rxn00171_c), EC 1.2.1.10
   NAD + CoA + Acetaldehyde ⇌ NADH + Acetyl-CoA + H+  (cytosol)
   Genes: 1590_._155_._peg_._291 or 1590_._155_._peg_._592

3. L-Phenylalanine:2-oxoglutarate aminotransferase (rxn00493_c), EC 2.6.1.1, 2.6.1.5, 2.6.1.57
   2-Oxoglutarate + L-Phenylalanine ⇌ L-Glutamate + Phenylpyruvate  (cytosol)
   Genes: 1590_._155_._peg_._2126